AGORA2 Enterococcus faecalis 7430416 3: Purine catabolism
Organism: Enterococcus faecalis 7430416 3
12 reactions and 12 genes.

- 5-amino-1-(5-phospho-D-ribosyl)imidazole-4-carboxylate + H+ -> 5-amino-1-(5-phospho-D-ribosyl)imidazole + CO2 in the cytosol. 5aizc decarboxylase (EC 4.1.1.21), encoded by (QA9_RS09125 and (QA9_RS09120 or QA9_RS10785)) or (QA9_RS09120 or QA9_RS10785) or QA9_RS09125. MetaNetX MNXR81638.
- Adenosine + H2O + H+ -> Inosine + Ammonium in the cytosol. Adenosine Deaminase (EC 3.5.4.4), encoded by QA9_RS04160. Rhea 24411; KEGG R01560; MetaNetX MNXR95432.
- Inosine + phosphate <-> Hypoxanthine + alpha-D-Ribose 1-phosphate in the cytosol. Purine-Nucleoside Phosphorylase (Inosine) (EC 2.4.2.1, 2.4.2.15), encoded by QA9_RS04220 or QA9_RS04225. Rhea 27649; KEGG R01863; MetaNetX MNXR103347.
- Deoxyinosine + phosphate <-> 2-Deoxy-D-ribose 1-phosphate + Hypoxanthine in the cytosol. Purine-Nucleoside Phosphorylase (Deoxyinosine) (EC 2.4.2.1, 2.4.2.4), encoded by QA9_RS04220 or QA9_RS04225. Rhea 27753; KEGG R02748; MetaNetX MNXR103348.
- 2-deoxyadenosine + phosphate <-> 2-Deoxy-D-ribose 1-phosphate + Adenine in the cytosol. Purine-Nucleoside Phosphorylase (Deoxyadenosine) (EC 2.4.2.1), encoded by QA9_RS04220 or QA9_RS04225. Rhea 27745; KEGG R02557; MetaNetX MNXR103344.
- Deoxyguanosine + phosphate <-> 2-Deoxy-D-ribose 1-phosphate + Guanine in the cytosol. Purine-Nucleoside Phosphorylase (Deoxyguanosine) (EC 2.4.2.1, 2.4.2.4), encoded by QA9_RS04220 or QA9_RS04225. Rhea 27741; KEGG R01969; MetaNetX MNXR103346.
- Guanosine + phosphate <-> Guanine + alpha-D-Ribose 1-phosphate in the cytosol. Purine-Nucleoside Phosphorylase (Guanosine) (EC 2.4.2.1, 2.4.2.15), encoded by QA9_RS04220 or QA9_RS04225. Rhea 13236; KEGG R02147; MetaNetX MNXR103345.
- Adenosine + H2O -> Adenine + D-ribose in the cytosol. adenosine hydrolase (EC 3.2.2.8), encoded by QA9_RS09455. MetaNetX MNXR68287.
- Allantoin + H2O -> allantoate + H+ in the cytosol. allantoinase (EC 3.5.2.5), encoded by QA9_RS13265. MetaNetX MNXR81659.
- H2O + IMP -> Inosine + phosphate in the cytosol. 5-Nucleotidase (IMP) (EC 3.1.3.5, 3.1.3.99), encoded by QA9_RS03890. Rhea 27721; KEGG R01126; MetaNetX MNXR102030.
- 5-Phospho-alpha-D-ribose 1-diphosphate + Xanthine -> Diphosphate + Xanthosine 5-phosphate in the cytosol. xanthine phosphoribosyltransferase (EC 2.4.2.22, 2.4.2.8), encoded by QA9_RS04580 or QA9_RS10800. KEGG R02142; MetaNetX MNXR105243.
- H2O + NAD+ + Xanthine -> H+ + NADH + Urate in the cytosol. Xanthine:NAD+ Oxidoreductase (EC 1.17.1.4), encoded by QA9_RS11595 and QA9_RS11595 and unknown gene. MetaNetX MNXR5348.

Genes: QA9_RS09125, QA9_RS09120, QA9_RS10785, QA9_RS04160, QA9_RS09455, QA9_RS13265, QA9_RS03890, QA9_RS04220, QA9_RS04225, QA9_RS04580, QA9_RS10800, QA9_RS11595